Automatically generated model for Zebrafish-Skin-het - Zebrafish-Skin-het (SimonLammmm/ad-pd-retinoid): Lysine metabolism
Organism: an organism or community that the file does not name
4 reactions.
The model file names no subsystems; reactions are grouped by the subsystem or pathway that their identifiers have in BiGG, VMH, KEGG or MetaCyc, so a group may be only a fragment of its pathway.

- NADPH + 2-Oxoglutarate + L-Lysine + H+ -> H2O + NADP+ + L Saccharopine C11H19N2O6 in the mitochondrial matrix. N6-(L-1,3-Dicarboxypropyl)-L-lysine:NADP+ oxidoreductase (L-lysine-forming) [mitochondria] (EC 1.5.1.8), no gene assigned.
- H2O + NADP+ + L Saccharopine C11H19N2O6 -> NADPH + L-Glutamate + H+ + L 2 Aminoadipate 6 semialdehyde C6H11NO3 in the mitochondrial matrix. N6-(L-1,3-Dicarboxypropyl)-L-lysine:NADP+ oxidoreductase [mitochondria] (EC 1.5.1.10, 1.5.1.9), no gene assigned.
- H2O + NAD+ + L 2 Aminoadipate 6 semialdehyde C6H11NO3 -> NADH + H+ + L 2 Aminoadipate C6H10NO4 in the mitochondrial matrix. L-2-Aminoadipate-6-semialdehyde:NAD+ 6-oxidoreductase [mitochondria] (EC 1.2.1.31), no gene assigned.
- NAD+ + CoA + 2-Oxoadipate C6H6O5 -> NADH + CO2 + H+ + Glutaryl-CoA in the mitochondrial matrix. 2-oxoadipate dehydrogenase complex [mitochondria] (EC 2.3.1.61, 1.8.1.4, 1.2.4.2), no gene assigned.